Phycisphaera-mikurensis (paromita98/RECONSTRUCTION-OF-GENOME-SCALE-METABOLIC-MODEL): gluconeogenesis III
Organism: Phycisphaera mikurensis
19 reactions and 9 genes.

1. (S)-malate:NAD+ oxidoreductase, EC 1.1.1.37
   NAD + L-Malate <=> H+ + NADH + Oxaloacetate  (cytosol)
   Genes: NC_017080_1_2152902_2153867

2. 2-phospho-D-glycerate hydro-lyase (phosphoenolpyruvate-forming), EC 4.2.1.11
   2-Phospho-D-glycerate <=> H2O + Phosphoenolpyruvate  (cytosol)
   Genes: NC_017080_1_2727049_2725772

3. D-Fructose-1,6-bisphosphate 1-phosphohydrolase, EC 3.1.3.11
   H2O + D-fructose-1,6-bisphosphate => Phosphate + D-fructose-6-phosphate  (cytosol)
   Genes: NC_017080_1_710762_711706

4. D-glucose-6-phosphate aldose-ketose-isomerase, EC 5.3.1.9
   D-glucose-6-phosphate <=> D-fructose-6-phosphate  (cytosol)
   Genes: NC_017080_1_3277846_3279411

5. beta-D-Glucose 6-phosphate ketol-isomerase, EC 5.3.1.9
   beta-D-Glucose 6-phosphate <=> D-fructose-6-phosphate  (cytosol)
   Genes: NC_017080_1_3277846_3279411

6. D-fructose-1,6-bisphosphate D-glyceraldehyde-3-phosphate-lyase (glycerone-phosphate-forming), EC 4.1.2.13, 4.1.2.7
   D-fructose-1,6-bisphosphate <=> Glycerone-phosphate + Glyceraldehyde3-phosphate  (cytosol)
   Genes: NC_017080_1_3485669_3484695

7. D-glyceraldehyde-3-phosphate aldose-ketose-isomerase, EC 5.3.1.1
   Glyceraldehyde3-phosphate <=> Glycerone-phosphate  (cytosol)
   Genes: NC_017080_1_574546_573803

8. Sedoheptulose 1,7-bisphosphate D-glyceraldehyde-3-phosphate-lyase, EC 4.1.2.13, 4.1.2.7
   Sedoheptulose 1,7-bisphosphate <=> Glycerone-phosphate + D-Erythrose4-phosphate  (cytosol)
   Genes: NC_017080_1_3485669_3484695

9. D-Fructose 1-phosphate D-glyceraldehyde-3-phosphate-lyase, EC 4.1.2.13, 4.1.2.7
   D-fructose-1-phosphate <=> Glycerone-phosphate + D-Glyceraldehyde  (cytosol)
   Genes: NC_017080_1_3485669_3484695

10. beta-D-fructose-1,6-bisphosphate D-glyceraldehyde-3-phosphate-lyase (glycerone-phosphate-forming), EC 4.1.2.13, 4.1.2.7
   1,6-di-O-phosphonato-beta-D-fructofuranose <=> Glycerone-phosphate + Glyceraldehyde3-phosphate  (cytosol)
   Genes: NC_017080_1_3485669_3484695

11. D-Glyceraldehyde-3-phosphate:NAD+ oxidoreductase(phosphorylating), EC 1.2.1.12
   Phosphate + NAD + Glyceraldehyde3-phosphate <=> H+ + NADH + 1,3-Bisphospho-D-glycerate  (cytosol)
   Genes: NC_017080_1_2274979_2276004

12. ATP:3-phospho-D-glycerate 1-phosphotransferase, EC 2.7.2.3
   ATP + 3-Phosphoglycerate <=> ADP + 1,3-Bisphospho-D-glycerate  (cytosol)
   Genes: NC_017080_1_1474705_1475892

13. 2,3-bisphospho-D-glycerate 2-phosphohydrolase, EC 5.4.2.11, 3.1.3.13
   H2O + DPG => 2 H+ + Phosphate + 3-Phosphoglycerate  (cytosol)

14. 2-Phospho-D-glycerate 2,3-phosphomutase, EC 5.4.2.12
   2-Phospho-D-glycerate <=> 3-Phosphoglycerate  (cytosol)
   Genes: NC_017080_1_1765410_1767032

15. alpha-D-Glucose 6-phosphate ketol-isomerase, EC 5.3.1.9
   D-glucose-6-phosphate <=> beta-D-Glucose 6-phosphate  (cytosol)
   Genes: NC_017080_1_3277846_3279411

16. 3-Phospho-D-erythronate hydro-lyase, EC 4.2.1.11
   3-Phospho-D-erythronate <=> H2O + Phosphoenol-4-deoxy-3-tetrulosonate  (cytosol)
   Genes: NC_017080_1_2727049_2725772

17. alpha-D-Glucose 6-phosphate ketol-isomerase, EC 5.3.1.9
   6-O-phosphonato-alpha-D-glucopyranose <=> 6-O-phosphonato-beta-D-fructofuranose  (cytosol)
   Genes: NC_017080_1_3277846_3279411

18. beta-D-Fructose 1,6-bisphosphate 1-phosphohydrolase, EC 3.1.3.11
   H2O + 1,6-di-O-phosphonato-beta-D-fructofuranose => Phosphate + 6-O-phosphonato-beta-D-fructofuranose  (cytosol)
   Genes: NC_017080_1_710762_711706

19. Fructose-bisphosphatase, EC 3.1.3.11
   H2O + 1,6-di-O-phosphonato-beta-D-fructofuranose => Phosphate + D-fructose-6-phosphate  (cytosol)
   Genes: NC_017080_1_710762_711706

Genes: NC_017080_1_2152902_2153867, NC_017080_1_2727049_2725772, NC_017080_1_710762_711706, NC_017080_1_3277846_3279411, NC_017080_1_574546_573803, NC_017080_1_2274979_2276004, NC_017080_1_3485669_3484695, NC_017080_1_1474705_1475892, NC_017080_1_1765410_1767032